One carbon pool by folate in Rothia dentocariosa
Subsystem of 2047.689 (emmamglass/Bacterial_Pathogens_GENRE_Database), a genome-scale metabolic model of Rothia dentocariosa. It holds 15 reactions and 12 genes.
The model file names no subsystems; reactions are grouped by the subsystem or pathway that their identifiers have in BiGG, VMH, KEGG or MetaCyc, so a group may be only a fragment of its pathway.
Gene identifiers with a prefix, such as rdn:HMPREF0733_10318, appear to be sequence matches in KEGG and can belong to other species.

1. RXN-6321, EC 2.1.2.10
   5-Formyltetrahydrofolate + H+ -> 5-10-Methenyltetrahydrofolate + H2O  (cytosol)
   Genes: rdn:HMPREF0733_10318 or naj:B1756_10535

2. N2-Formyl-N1-(5-phospho-D-ribosyl)glycinamide formyltransferase, EC 2.1.2.2
   2 H+ + Tetrahydrofolate + N-Formyl-GAR <-> GAR + H2O + 5-10-Methenyltetrahydrofolate  (cytosol)
   Genes: rdn:HMPREF0733_11347

3. Methenyltetrahydrofolate Cyclohydrolase, EC 3.5.4.9
   H+ + 10-Formyltetrahydrofolate <-> H2O + 5-10-Methenyltetrahydrofolate  (cytosol)
   Genes: rdn:HMPREF0733_11351

4. Methylenetetrahydrofolate Dehydrogenase (Nadp+), EC 1.5.1.5
   NADPH + 5-10-Methenyltetrahydrofolate <-> NADP + 5-10-Methylenetetrahydrofolate  (cytosol)
   Genes: rdn:HMPREF0733_11351

5. 5-Methyltetrahydrofolate:Nad+ Oxidoreductase, EC 1.5.1.20
   NADH + H+ + 5-10-Methylenetetrahydrofolate <-> 5-Methyltetrahydrofolate + NAD  (cytosol)
   Genes: rdn:HMPREF0733_11052

6. 5,10-methylenetetrahydrofolate reductase (FADH)-(NADP), EC 1.5.1.20
   NADPH + H+ + 5-10-Methylenetetrahydrofolate <-> NADP + 5-Methyltetrahydrofolate  (cytosol)
   Genes: rdn:HMPREF0733_11052

7. 5-Formyltetrahydrofolate Cyclo-Ligase, EC 6.3.3.2
   ATP + 5-Formyltetrahydrofolate -> ADP + Phosphate + 5-10-Methenyltetrahydrofolate  (cytosol)
   Genes: lpil:LIP_0154 or rdn:HMPREF0733_10211

8. Formate--Tetrahydrofolate Ligase, EC 6.3.4.3
   ATP + Formate + Tetrahydrofolate <-> 10-Formyltetrahydrofolate + ADP + Phosphate  (cytosol)
   Genes: rdn:HMPREF0733_12047

9. 10-Formyltetrahydrofolate:L-methionyl-tRNA N-formyltransferase, EC 2.1.2.9
   10-Formyltetrahydrofolate + L-Methionyl-tRNA <-> N-Formylmethionyl-tRNA + H+ + Tetrahydrofolate  (cytosol)
   Genes: rdn:HMPREF0733_12176 or ean:Eab7_1776 or exm:U719_10860

10. 5,6,7,8-Tetrahydrofolate:Nadp+ Oxidoreductase, EC 1.5.1.3
   Folate + 2 NADPH + 2 H+ <-> 2 NADP + Tetrahydrofolate  (cytosol)
   Genes: rdn:HMPREF0733_10373

11. 5,6,7,8-tetrahydrofolate:NADP+ oxidoreductase, EC 1.5.1.3
   NADP + Tetrahydrofolate <-> NADPH + H+ + Dihydrofolate  (cytosol)
   Genes: rdn:HMPREF0733_10373

12. Dihydrofolate:NAD+ oxidoreductase, EC 1.5.1.3
   NAD + Dihydrofolate <-> NADH + H+ + Folate  (cytosol)
   Genes: rdn:HMPREF0733_10373

13. 5,6,7,8-Tetrahydrofolate:NAD+ oxidoreductase, EC 1.5.1.3
   2 NAD + Tetrahydrofolate <-> 2 NADH + 2 H+ + Folate  (cytosol)
   Genes: rdn:HMPREF0733_10373

14. Dihydrofolate:NADP+ oxidoreductase, EC 1.5.1.3
   NADP + Dihydrofolate <-> NADPH + H+ + Folate  (cytosol)
   Genes: rdn:HMPREF0733_10373

15. 5,6,7,8-Tetrahydrofolate:NAD+ oxidoreductase, EC 1.5.1.3
   NADH + H+ + Dihydrofolate <-> NAD + Tetrahydrofolate  (cytosol)
   Genes: rdn:HMPREF0733_10373

Genes: rdn:HMPREF0733_10318, naj:B1756_10535, rdn:HMPREF0733_11052, rdn:HMPREF0733_12047, rdn:HMPREF0733_11347, lpil:LIP_0154, rdn:HMPREF0733_10211, rdn:HMPREF0733_11351, rdn:HMPREF0733_10373, rdn:HMPREF0733_12176, ean:Eab7_1776, exm:U719_10860